Ubiquinone and other terpenoid-quinone biosynthesis in Campylobacter jejuni subsp jejuni LMG 9872
Subsystem of AGORA2 Campylobacter jejuni subsp jejuni LMG 9872, a genome-scale metabolic model of Campylobacter jejuni subsp jejuni LMG 9872, version 2.01. It holds 19 reactions and 8 genes.

- 2-Demethylmenaquinone 8 + S-Adenosyl-L-methionine <=> S-Adenosyl-L-homocysteine + H+ + Menaquinone 8 in the cytosol. S-adenosylmethione:2-demthylmenaquinone methyltransferase (menaquinone 8), encoded by 889236.3.1225.peg.
- chorismate => 3-[(1-Carboxyvinyl)oxy]benzoate + H2O in the cytosol. Chorismate dehydratase, encoded by 889236.3.972.peg.
- 3-[(1-Carboxyvinyl)oxy]benzoate + S-Adenosyl-L-methionine + H2O => 6-Amino-6-deoxyfutalosine + Bicarbonate + L-methionine in the cytosol. Aminodeoxyfutalosine synthase, encoded by 889236.3.552.peg.
- 6-Amino-6-deoxyfutalosine + H2O => Futalosinate + Ammonium in the cytosol. Aminodeoxyfutalosine deaminase, encoded by 889236.3.1309.peg.
- Futalosinate + H2O => Dehypoxanthine futalosinate + Hypoxanthine in the cytosol. Futalosine hydrolase, encoded by 889236.3.1309.peg.
- S-Adenosyl-L-methionine + Dehypoxanthine futalosinate => Cyclic dehypoxanthine futalosine + 5-Deoxyadenosine + H+ + L-methionine in the cytosol. Dehypoxanthine futalosine:S-adenosyl-L-methionine oxidoreductase (cyclizing), encoded by 889236.3.653.peg.
- Cyclic dehypoxanthine futalosine => 1,4-dihydroxy-6-naphthoate + D-Glyceraldehyde in the cytosol. 1,4-dihydroxy-6-naphthoate synthase (predicted reaction), encoded by 889236.3.96.peg.
- 1,4-dihydroxy-6-naphthoate + H+ + all-trans-Octaprenyl diphosphate => 2-Demethylmenaquinol 8 + CO2 + Diphosphate in the cytosol. 1,4-dihydroxy-6-naphthoate octaprenyltransferase (predicted reaction), encoded by 889236.3.849.peg or 889236.3.900.peg.
- 2-Demethylmenaquinol 8 + S-Adenosyl-L-methionine => S-Adenosyl-L-homocysteine + H+ + Menaquinol 8 in the cytosol. S-adenosylmethione:2-demthylmenaquinole methyltransferase (menaquinone 8) (EC 2.1.1.163), no gene assigned.
- 6-Amino-6-deoxyfutalosine + H2O => Adenine + Dehypoxanthine futalosinate + H+ in the cytosol. Aminodeoxyfutalosine nucleosidase, encoded by 889236.3.1309.peg.
- chorismate => 4-hydroxybenzoate + Pyruvate in the cytosol. Chorismate pyruvate lyase (EC 4.1.3.40), no gene assigned.
- 4-hydroxybenzoate + all-trans-Octaprenyl diphosphate => 3-Octaprenyl-4-hydroxybenzoate + Diphosphate in the cytosol. Hydroxybenzoate octaprenyltransferase (EC 2.5.1.39), no gene assigned.
- 3-Octaprenyl-4-hydroxybenzoate + H+ => 2-Octaprenylphenol + CO2 in the cytosol. Octaprenyl-hydroxybenzoate decarboxylase (EC 4.1.1.-), no gene assigned.
- 2-Octaprenylphenol + 2 ATP + 3 H2O + NAD+ => 2-Octaprenyl-6-hydroxyphenol + 2 ADP + 3 H+ + NADH + 2 phosphate in the cytosol. 2-Octaprenylphenol hydroxylase (anaerobic), no gene assigned.
- 2-Octaprenyl-6-hydroxyphenol + S-Adenosyl-L-methionine => 2-Octaprenyl-6-methoxyphenol + S-Adenosyl-L-homocysteine + H+ in the cytosol. 2-octaprenyl-6-hydroxyphenol methylase (EC 2.1.1.222, 2.1.1.64), no gene assigned.
- 2-Octaprenyl-6-methoxyphenol + 2 ATP + 3 H2O + NAD+ => 2-Octaprenyl-6-methoxy-1,4-benzoquinol + 2 ADP + 3 H+ + NADH + 2 phosphate in the cytosol. 2-octaprenyl-6-methoxyphenol hydroxylase (anaerobic) (EC 1.14.13.-), no gene assigned.
- 2-Octaprenyl-6-methoxy-1,4-benzoquinol + S-Adenosyl-L-methionine => 2-Octaprenyl-3-methyl-6-methoxy- 1,4-benzoquinol + S-Adenosyl-L-homocysteine + H+ in the cytosol. 2-Octaprenyl-6-methoxy-benzoquinol methylase (EC 2.1.1.201), no gene assigned.
- 2-Octaprenyl-3-methyl-6-methoxy- 1,4-benzoquinol + 2 ATP + 3 H2O + NAD+ => 2-Octaprenyl-3-methyl-5-hydroxy-6-methoxy-1,4-benzoquinol + 2 ADP + 3 H+ + NADH + 2 phosphate in the cytosol. 2-Octaprenyl-3-methyl-6-methoxy-1,4-benzoquinol hydroxylase (anaerobic) (EC 1.14.13.-), no gene assigned.
- 2-Octaprenyl-3-methyl-5-hydroxy-6-methoxy-1,4-benzoquinol + S-Adenosyl-L-methionine => S-Adenosyl-L-homocysteine + H+ + Ubiquinol-8 in the cytosol. 3-Dimethylubiquinonol 3-methyltransferase (EC 2.1.1.64), no gene assigned.